Pathway: Biosynthesis of amino acids - Bifidobacterium aquikefiricola
KEGG pathway baqk01230
Organism: Bifidobacterium aquikefiricola (Prokaryotes > Bacteria > Actinomycetota > Bifidobacterium)
The steps and any description are KEGG's general ones. This genome's genes are matched to them by orthology.
Only part of this genome's gene assignments is listed here.
Class: Pathway map

Valine/isoleucine biosynthesis, pyruvate => valine / 2-oxobutanoate => isoleucine (module M00019, complete in this genome):
1) Pyruvate => (S)-2-Acetolactate. (S)-2-Acetolactate + CO2 <=> 2 Pyruvate (R00226, EC 2.2.1.6). Catalysed by acetolactate synthase I/III small subunit: ilvN (QN215_02390).
2) (S)-2-Acetolactate <=> 3-Hydroxy-3-methyl-2-oxobutanoic acid (R05071, EC 1.1.1.86). Catalysed by ketol-acid reductoisomerase: ilvC (QN215_01730).
3) 3-Hydroxy-3-methyl-2-oxobutanoic acid => (R)-2,3-Dihydroxy-3-methylbutanoate. (R)-2,3-Dihydroxy-3-methylbutanoate + NADP+ <=> 3-Hydroxy-3-methyl-2-oxobutanoic acid + NADPH + H+ (R04440, EC 1.1.1.86). Catalysed by ketol-acid reductoisomerase: ilvC.
- Alternative to steps 2-3: (S)-2-Acetolactate => (R)-2,3-Dihydroxy-3-methylbutanoate. (R)-2,3-Dihydroxy-3-methylbutanoate + NADP+ <=> (S)-2-Acetolactate + NADPH + H+ (R04439, EC 1.1.1.86). Catalysed by ketol-acid reductoisomerase: ilvC.
4) (R)-2,3-Dihydroxy-3-methylbutanoate => 3-Methyl-2-oxobutanoic acid. (R)-2,3-Dihydroxy-3-methylbutanoate <=> 3-Methyl-2-oxobutanoic acid + H2O (R04441, EC 4.2.1.9). Catalysed by dihydroxy-acid dehydratase: ilvD (QN215_03990).
5) 3-Methyl-2-oxobutanoic acid <=> L-Valine. Reaction R01214.
6) New starting compound: 2-Oxobutanoate => (S)-2-Aceto-2-hydroxybutanoate. Pyruvate + 2-Oxobutanoate <=> (S)-2-Aceto-2-hydroxybutanoate + CO2 (R08648, EC 2.2.1.6). Catalysed by acetolactate synthase I/III small subunit: ilvN.
7) (S)-2-Aceto-2-hydroxybutanoate <=> (R)-3-Hydroxy-3-methyl-2-oxopentanoate (R05069, EC 1.1.1.86). Catalysed by ketol-acid reductoisomerase: ilvC.
8) (R)-3-Hydroxy-3-methyl-2-oxopentanoate => (R)-2,3-Dihydroxy-3-methylpentanoate. (R)-2,3-Dihydroxy-3-methylpentanoate + NADP+ <=> (R)-3-Hydroxy-3-methyl-2-oxopentanoate + NADPH + H+ (R05068, EC 1.1.1.86). Catalysed by ketol-acid reductoisomerase: ilvC.
9) (R)-2,3-Dihydroxy-3-methylpentanoate => (S)-3-Methyl-2-oxopentanoic acid. (R)-2,3-Dihydroxy-3-methylpentanoate <=> (S)-3-Methyl-2-oxopentanoic acid + H2O (R05070, EC 4.2.1.9). Catalysed by dihydroxy-acid dehydratase: ilvD.
10) (S)-3-Methyl-2-oxopentanoic acid <=> L-Isoleucine. Reaction R02199.

Lysine biosynthesis, succinyl-DAP pathway, aspartate => lysine (module M00016, complete in this genome):
1) L-Aspartate => 4-Phospho-L-aspartate. Reaction R00480.
2) 4-Phospho-L-aspartate => L-Aspartate 4-semialdehyde. Reaction R02291.
3) L-Aspartate 4-semialdehyde => (2S,4S)-4-Hydroxy-2,3,4,5-tetrahydrodipicolinate. L-Aspartate 4-semialdehyde + Pyruvate <=> (2S,4S)-4-Hydroxy-2,3,4,5-tetrahydrodipicolinate + H2O (R10147, EC 4.3.3.7). Catalysed by 4-hydroxy-tetrahydrodipicolinate synthase: dapA (QN215_07350).
4) (2S,4S)-4-Hydroxy-2,3,4,5-tetrahydrodipicolinate => 2,3,4,5-Tetrahydrodipicolinate. 2,3,4,5-Tetrahydrodipicolinate + NAD+ + H2O <=> (2S,4S)-4-Hydroxy-2,3,4,5-tetrahydrodipicolinate + NADH + H+ (R04198, EC 1.17.1.8). Catalysed by 4-hydroxy-tetrahydrodipicolinate reductase: dapB (QN215_07355). Alternatively: 2,3,4,5-Tetrahydrodipicolinate + NADP+ + H2O <=> (2S,4S)-4-Hydroxy-2,3,4,5-tetrahydrodipicolinate + NADPH + H+ (R04199, EC 1.17.1.8). Catalysed by 4-hydroxy-tetrahydrodipicolinate reductase: dapB.
5) 2,3,4,5-Tetrahydrodipicolinate => N-Succinyl-2-L-amino-6-oxoheptanedioate. Succinyl-CoA + 2,3,4,5-Tetrahydrodipicolinate + H2O <=> CoA + N-Succinyl-2-L-amino-6-oxoheptanedioate (R04365, EC 2.3.1.117). Catalysed by 2,3,4,5-tetrahydropyridine-2,6-dicarboxylate N-succinyltransferase: dapD (QN215_03545).
6) N-Succinyl-2-L-amino-6-oxoheptanedioate => N-Succinyl-LL-2,6-diaminoheptanedioate. Reaction R04475.
7) N-Succinyl-LL-2,6-diaminoheptanedioate => LL-2,6-Diaminoheptanedioate. N-Succinyl-LL-2,6-diaminoheptanedioate + H2O <=> Succinate + LL-2,6-Diaminoheptanedioate (R02734, EC 3.5.1.18). Catalysed by succinyl-diaminopimelate desuccinylase: dapE (QN215_08005).
8) LL-2,6-Diaminoheptanedioate <=> meso-2,6-Diaminoheptanedioate (R02735, EC 5.1.1.7). Catalysed by diaminopimelate epimerase: QN215_07050.
9) meso-2,6-Diaminoheptanedioate => L-Lysine. meso-2,6-Diaminoheptanedioate <=> L-Lysine + CO2 (R00451, EC 4.1.1.20). Catalysed by diaminopimelate decarboxylase: QN215_08030.

Histidine biosynthesis, PRPP => histidine (module M00026, complete in this genome):
1) 5-Phospho-alpha-D-ribose 1-diphosphate => 1-(5-Phospho-D-ribosyl)-ATP. 1-(5-Phospho-D-ribosyl)-ATP + Diphosphate <=> ATP + 5-Phospho-alpha-D-ribose 1-diphosphate (R01071, EC 2.4.2.17). Catalysed by ATP phosphoribosyltransferase: hisG (QN215_05420).
2) 1-(5-Phospho-D-ribosyl)-ATP => Phosphoribosyl-AMP. Reaction R04035.
3) Phosphoribosyl-AMP => 5-(5-Phospho-D-ribosylaminoformimino)-1-(5-phosphoribosyl)-imidazole-4-carboxamide. Phosphoribosyl-AMP + H2O <=> 5-(5-Phospho-D-ribosylaminoformimino)-1-(5-phosphoribosyl)-imidazole-4-carboxamide (R04037, EC 3.5.4.19). Catalysed by phosphoribosyl-AMP cyclohydrolase: hisI (QN215_05455).
4) 5-(5-Phospho-D-ribosylaminoformimino)-1-(5-phosphoribosyl)-imidazole-4-carboxamide => N-(5'-Phospho-D-1'-ribulosylformimino)-5-amino-1-(5''-phospho-D-ribosyl)-4-imidazolecarboxamide. Reaction R04640.
5) N-(5'-Phospho-D-1'-ribulosylformimino)-5-amino-1-(5''-phospho-D-ribosyl)-4-imidazolecarboxamide => D-erythro-1-(Imidazol-4-yl)glycerol 3-phosphate. N-(5'-Phospho-D-1'-ribulosylformimino)-5-amino-1-(5''-phospho-D-ribosyl)-4-imidazolecarboxamide + L-Glutamine <=> D-erythro-1-(Imidazol-4-yl)glycerol 3-phosphate + 1-(5'-Phosphoribosyl)-5-amino-4-imidazolecarboxamide + L-Glutamate (R04558, EC 4.3.2.10). Catalysed by imidazole glycerol-phosphate synthase subunit HisF: hisF (QN215_05460); imidazole glycerol-phosphate synthase subunit HisH: hisH (QN215_04025).
6) D-erythro-1-(Imidazol-4-yl)glycerol 3-phosphate => 3-(Imidazol-4-yl)-2-oxopropyl phosphate. D-erythro-1-(Imidazol-4-yl)glycerol 3-phosphate <=> 3-(Imidazol-4-yl)-2-oxopropyl phosphate + H2O (R03457, EC 4.2.1.19). Catalysed by imidazoleglycerol-phosphate dehydratase: hisB (QN215_04015).
7) 3-(Imidazol-4-yl)-2-oxopropyl phosphate => L-Histidinol phosphate. Reaction R03243.
8) L-Histidinol phosphate => L-Histidinol. L-Histidinol phosphate + H2O <=> L-Histidinol + Orthophosphate (R03013, EC 3.1.3.15). Catalysed by histidinol-phosphatase: hisN (QN215_04670).
9) L-Histidinol => L-Histidinal. L-Histidinol + NAD+ <=> L-Histidinal + NADH + H+ (R03012, EC 1.1.1.23). Catalysed by histidinol dehydrogenase: hisD (QN215_04005).
10) L-Histidinal => L-Histidine. L-Histidinal + H2O + NAD+ <=> L-Histidine + NADH + H+ (R01163, EC 1.1.1.23). Catalysed by histidinol dehydrogenase: hisD.

Pentose phosphate pathway, non-oxidative phase, fructose-6P => ribose-5P (module M00007, complete in this genome):
1) D-Fructose 6-phosphate + D-Glyceraldehyde 3-phosphate <=> D-Erythrose 4-phosphate + D-Xylulose 5-phosphate (R01067, EC 2.2.1.1). Catalysed by transketolase: tkt (QN215_04345).
2) D-Erythrose 4-phosphate + D-Fructose 6-phosphate <=> Sedoheptulose 7-phosphate + D-Glyceraldehyde 3-phosphate. Sedoheptulose 7-phosphate + D-Glyceraldehyde 3-phosphate <=> D-Erythrose 4-phosphate + D-Fructose 6-phosphate (R08575, EC 2.2.1.2). Catalysed by transaldolase: tal (QN215_04340).
3) Sedoheptulose 7-phosphate + D-Glyceraldehyde 3-phosphate <=> D-Ribose 5-phosphate + D-Xylulose 5-phosphate (R01641, EC 2.2.1.1). Catalysed by transketolase: tkt.
4) D-Xylulose 5-phosphate <=> D-Ribulose 5-phosphate. D-Ribulose 5-phosphate <=> D-Xylulose 5-phosphate (R01529, EC 5.1.3.1). Catalysed by ribulose-phosphate 3-epimerase: rpe (QN215_05430).
5) D-Ribulose 5-phosphate <=> D-Ribose 5-phosphate. D-Ribose 5-phosphate <=> D-Ribulose 5-phosphate (R01056, EC 5.3.1.6). Catalysed by ribose 5-phosphate isomerase A: rpiA (QN215_02895).

Glycolysis, core module involving three-carbon compounds (module M00002, complete in this genome):
1) Glycerone phosphate <=> D-Glyceraldehyde 3-phosphate. D-Glyceraldehyde 3-phosphate <=> Glycerone phosphate (R01015, EC 5.3.1.1). Catalysed by triosephosphate isomerase (TIM): tpiA (QN215_04330).
2) D-Glyceraldehyde 3-phosphate <=> 3-Phospho-D-glyceroyl phosphate. D-Glyceraldehyde 3-phosphate + Orthophosphate + NAD+ <=> 3-Phospho-D-glyceroyl phosphate + NADH + H+ (R01061, EC 1.2.1.12). Catalysed by glyceraldehyde 3-phosphate dehydrogenase (phosphorylating): gap (QN215_06000).
3) 3-Phospho-D-glyceroyl phosphate <=> 3-Phospho-D-glycerate. Reaction R01512.
4) 3-Phospho-D-glycerate <=> 2-Phospho-D-glycerate. Reaction R01518.
5) 2-Phospho-D-glycerate <=> Phosphoenolpyruvate. 2-Phospho-D-glycerate <=> Phosphoenolpyruvate + H2O (R00658, EC 4.2.1.11). Catalysed by enolase 1/2/3: eno (QN215_00540), eno (QN215_02505), eno (QN215_05070).
6) Phosphoenolpyruvate => Pyruvate. ATP + Pyruvate <=> ADP + Phosphoenolpyruvate (R00200, EC 2.7.1.40). Catalysed by pyruvate kinase: pyk (QN215_05245).

Serine biosynthesis, glycerate-3P => serine (module M00020, complete in this genome):
1) 3-Phospho-D-glycerate <=> 3-Phosphonooxypyruvate. 3-Phospho-D-glycerate + NAD+ <=> 3-Phosphonooxypyruvate + NADH + H+ (R01513, EC 1.1.1.95). Catalysed by D-3-phosphoglycerate dehydrogenase / 2-oxoglutarate reductase: serA (QN215_04085).
2) 3-Phosphonooxypyruvate <=> O-Phospho-L-serine. O-Phospho-L-serine + 2-Oxoglutarate <=> 3-Phosphonooxypyruvate + L-Glutamate (R04173, EC 2.6.1.52). Catalysed by phosphoserine aminotransferase: serC (QN215_03180).
3) O-Phospho-L-serine => L-Serine. O-Phospho-L-serine + H2O <=> L-Serine + Orthophosphate (R00582, EC 3.1.3.3). Catalysed by phosphoserine phosphatase: serB (QN215_06775).

Proline biosynthesis, glutamate => proline (module M00015, complete in this genome):
1) L-Glutamate => L-Glutamyl 5-phosphate. ATP + L-Glutamate <=> ADP + L-Glutamyl 5-phosphate (R00239, EC 2.7.2.11). Catalysed by glutamate 5-kinase: proB (QN215_07980).
2) L-Glutamyl 5-phosphate => L-Glutamate 5-semialdehyde. Reaction R03313.
3) L-Glutamate 5-semialdehyde => (S)-1-Pyrroline-5-carboxylate. L-Glutamate 5-semialdehyde <=> (S)-1-Pyrroline-5-carboxylate + H2O (R03314). Non-enzymatic.
4) (S)-1-Pyrroline-5-carboxylate => L-Proline. L-Proline + NADP+ <=> (S)-1-Pyrroline-5-carboxylate + NADPH + H+ (R01251, EC 1.5.1.2). Catalysed by pyrroline-5-carboxylate reductase: proC (QN215_05010).

Shikimate pathway, phosphoenolpyruvate + erythrose-4P => chorismate (module M00022, partly present):
1) Phosphoenolpyruvate + D-Erythrose 4-phosphate => 2-Dehydro-3-deoxy-D-arabino-heptonate 7-phosphate. Phosphoenolpyruvate + D-Erythrose 4-phosphate + H2O <=> 2-Dehydro-3-deoxy-D-arabino-heptonate 7-phosphate + Orthophosphate (R01826, EC 2.5.1.54). Catalysed by 3-deoxy-7-phosphoheptulonate synthase: QN215_08615.
2) 2-Dehydro-3-deoxy-D-arabino-heptonate 7-phosphate => 3-Dehydroquinate. 2-Dehydro-3-deoxy-D-arabino-heptonate 7-phosphate <=> 3-Dehydroquinate + Orthophosphate (R03083, EC 4.2.3.4). Catalysed by shikimate kinase / 3-dehydroquinate synthase: QN215_04770.
3) 3-Dehydroquinate => 3-Dehydroshikimate. 3-Dehydroquinate <=> 3-Dehydroshikimate + H2O (R03084, EC 4.2.1.10). Catalysed by 3-dehydroquinate dehydratase II: aroQ (QN215_04775).
4) 3-Dehydroshikimate => Shikimate. Reaction R02413.
5) Shikimate => Shikimate 3-phosphate. ATP + Shikimate <=> ADP + Shikimate 3-phosphate (R02412, EC 2.7.1.71). Catalysed by shikimate kinase / 3-dehydroquinate synthase: QN215_04770.
6) Shikimate 3-phosphate => 5-O-(1-Carboxyvinyl)-3-phosphoshikimate. Phosphoenolpyruvate + Shikimate 3-phosphate <=> Orthophosphate + 5-O-(1-Carboxyvinyl)-3-phosphoshikimate (R03460, EC 2.5.1.19). Catalysed by 3-phosphoshikimate 1-carboxyvinyltransferase: aroA (QN215_04665).
7) 5-O-(1-Carboxyvinyl)-3-phosphoshikimate => Chorismate. 5-O-(1-Carboxyvinyl)-3-phosphoshikimate <=> Chorismate + Orthophosphate (R01714, EC 4.2.3.5). Catalysed by chorismate synthase: aroC (QN215_04765).

Arginine biosynthesis, ornithine => arginine (module M00844, partly present):
1) Carbamoyl phosphate + L-Ornithine => L-Citrulline. Carbamoyl phosphate + L-Ornithine <=> Orthophosphate + L-Citrulline (R01398, EC 2.1.3.3). Catalysed by ornithine carbamoyltransferase: argF (QN215_06295).
2) L-Citrulline + L-Aspartate => N-(L-Arginino)succinate. Reaction R01954.
3) N-(L-Arginino)succinate => L-Arginine + Fumarate. N-(L-Arginino)succinate <=> Fumarate + L-Arginine (R01086, EC 4.3.2.1). Catalysed by argininosuccinate lyase: argH (QN215_06280).

Further reactions:
- L-Homoserine => O-Succinyl-L-homoserine. Succinyl-CoA + L-Homoserine <=> CoA + O-Succinyl-L-homoserine (R01777, EC 2.3.1.46). Catalysed by homoserine O-succinyltransferase/O-acetyltransferase: metA (QN215_08135).
- L-Homoserine => O-Phospho-L-homoserine. ATP + L-Homoserine <=> ADP + O-Phospho-L-homoserine (R01771, EC 2.7.1.39). Catalysed by homoserine kinase: thrB (QN215_08020).
- L-Cystathionine => L-Homocysteine. L-Cystathionine + H2O <=> L-Homocysteine + Ammonia + Pyruvate (R01286, EC 4.4.1.13). Catalysed by cysteine-S-conjugate beta-lyase: QN215_08310.
- L-Homocysteine => L-Methionine. 5-Methyltetrahydropteroyltri-L-glutamate + L-Homocysteine <=> Tetrahydropteroyltri-L-glutamate + L-Methionine (R04405, EC 2.1.1.14). Catalysed by 5-methyltetrahydropteroyltriglutamate--homocysteine methyltransferase: metE (QN215_04215).
- N-Acetyl-L-glutamate => N-Acetyl-L-glutamate 5-phosphate. ATP + N-Acetyl-L-glutamate <=> ADP + N-Acetyl-L-glutamate 5-phosphate (R02649, EC 2.7.2.8). Catalysed by acetylglutamate kinase: argB (QN215_06305).
- N-Acetyl-L-glutamate 5-phosphate => N-Acetyl-L-glutamate 5-semialdehyde. N-Acetyl-L-glutamate 5-semialdehyde + Orthophosphate + NADP+ <=> N-Acetyl-L-glutamate 5-phosphate + NADPH + H+ (R03443, EC 1.2.1.38). Catalysed by N-acetyl-gamma-glutamyl-phosphate reductase: argC (QN215_06315).
- L-Threonine => 2-Oxobutanoate. L-Threonine <=> 2-Oxobutanoate + Ammonia (R00996, EC 4.3.1.19). Catalysed by threonine dehydratase: ilvA (QN215_00050).
- L-Methionine => S-Adenosyl-L-methionine. Orthophosphate + Diphosphate + S-Adenosyl-L-methionine <=> ATP + L-Methionine + H2O (R00177, EC 2.5.1.6). Catalysed by S-adenosylmethionine synthetase: metK (QN215_04000).
- S-Adenosyl-L-homocysteine => S-Ribosyl-L-homocysteine. S-Adenosyl-L-homocysteine + H2O <=> S-Ribosyl-L-homocysteine + Adenine (R00194, EC 3.2.2.9). Catalysed by adenosylhomocysteine nucleosidase: mtnN (QN215_07730).
- Indoleglycerol phosphate => L-Tryptophan. L-Serine + Indoleglycerol phosphate <=> L-Tryptophan + D-Glyceraldehyde 3-phosphate + H2O (R02722, EC 4.2.1.20). Catalysed by tryptophan synthase alpha chain: trpA (QN215_05440).
- O-Phospho-L-homoserine => L-Threonine. O-Phospho-L-homoserine + H2O <=> L-Threonine + Orthophosphate (R01466, EC 4.2.3.1). Catalysed by threonine synthase: thrC (QN215_06225).
- D-Fructose 1,6-bisphosphate <=> D-Glyceraldehyde 3-phosphate. D-Fructose 1,6-bisphosphate <=> Glycerone phosphate + D-Glyceraldehyde 3-phosphate (R01068, EC 4.1.2.13). Catalysed by fructose-bisphosphate aldolase, class II: fbaA (QN215_01705).
- (R)-2-Methylmalate => 2-Methylmaleate. (R)-2-Methylmalate <=> 2-Methylmaleate + H2O (R03896, EC 4.2.1.35). Catalysed by 3-isopropylmalate/(R)-2-methylmalate dehydratase large subunit: leuC (QN215_08740); 3-isopropylmalate/(R)-2-methylmalate dehydratase small subunit: leuD (QN215_08735).
- 2-Methylmaleate => D-erythro-3-Methylmalate. 2-Methylmaleate + H2O <=> D-erythro-3-Methylmalate (R03898, EC 4.2.1.35). Catalysed by 3-isopropylmalate/(R)-2-methylmalate dehydratase large subunit: leuC; 3-isopropylmalate/(R)-2-methylmalate dehydratase small subunit: leuD.
- Citrate <=> Isocitrate (R01324, EC 4.2.1.3). Catalysed by aconitate hydratase A / 2-methylisocitrate dehydratase: acnA (QN215_05855).
- 3-Methyl-2-oxobutanoic acid => alpha-Isopropylmalate. alpha-Isopropylmalate + CoA <=> Acetyl-CoA + 3-Methyl-2-oxobutanoic acid + H2O (R01213, EC 2.3.3.13). Catalysed by 2-isopropylmalate synthase: leuA (QN215_02275).
- alpha-Isopropylmalate => (2R,3S)-3-Isopropylmalate. (2R,3S)-3-Isopropylmalate <=> alpha-Isopropylmalate (R10170, EC 4.2.1.33). Catalysed by 3-isopropylmalate/(R)-2-methylmalate dehydratase large subunit: leuC; 3-isopropylmalate/(R)-2-methylmalate dehydratase small subunit: leuD.
- L-Aspartate => L-Asparagine. ATP + L-Aspartate + L-Glutamine + H2O <=> AMP + Diphosphate + L-Asparagine + L-Glutamate (R00578, EC 6.3.5.4). Catalysed by asparagine synthase (glutamine-hydrolysing): asnB (QN215_00390), asnB (QN215_06115).
- L-Glutamate => L-Glutamine. ATP + L-Glutamate + Ammonia <=> ADP + Orthophosphate + L-Glutamine (R00253, EC 6.3.1.2). Catalysed by glutamine synthetase: glnA (QN215_04035), glnA (QN215_06385).
- L-Glutamine => L-Glutamate. 2 L-Glutamate + NADP+ <=> L-Glutamine + 2-Oxoglutarate + NADPH + H+ (R00114, EC 1.4.1.13). Catalysed by glutamate synthase (NADPH) large chain: gltB (QN215_04180).
- Glycine <=> L-Serine. 5,10-Methylenetetrahydrofolate + Glycine + H2O <=> Tetrahydrofolate + L-Serine (R00945, EC 2.1.2.1). Catalysed by glycine hydroxymethyltransferase: glyA (QN215_06220).
- L-Serine => Pyruvate. L-Serine <=> Pyruvate + Ammonia (R00220, EC 4.3.1.17, 4.3.1.19). Catalysed by L-serine dehydratase: QN215_01885; threonine dehydratase: ilvA.
- (S)-1-Pyrroline-5-carboxylate => L-Proline. L-Proline + NAD+ <=> (S)-1-Pyrroline-5-carboxylate + NADH + H+ (R01248, EC 1.5.1.2). Catalysed by pyrroline-5-carboxylate reductase: proC.
- L-Histidinol => L-Histidine. L-Histidinol + 2 NAD+ + H2O <=> L-Histidine + 2 NADH + 2 H+ (R01158, EC 1.1.1.23). Catalysed by histidinol dehydrogenase: hisD.

Modules complete in this genome:
- Valine/isoleucine biosynthesis, pyruvate => valine / 2-oxobutanoate => isoleucine (M00019)
- Serine biosynthesis, glycerate-3P => serine (M00020)
- Histidine biosynthesis, PRPP => histidine (M00026)
- Ornithine biosynthesis, glutamate => ornithine (M00028)
- Citrate cycle, first carbon oxidation, oxaloacetate => 2-oxoglutarate (M00010)
- Glycolysis, core module involving three-carbon compounds (M00002)
- Pentose phosphate pathway, non-oxidative phase, fructose-6P => ribose-5P (M00007)
- Proline biosynthesis, glutamate => proline (M00015)
- Lysine biosynthesis, succinyl-DAP pathway, aspartate => lysine (M00016)
- Isoleucine biosynthesis, threonine => 2-oxobutanoate => isoleucine (M00570)
- Leucine biosynthesis, 2-oxoisovalerate => 2-oxoisocaproate (M00432)
